Path2Models BMID000000140781: One carbon pool by folate
Organism: Desulfobacterium autotrophicum (strain ATCC 43914 / DSM 3382 / HRM2)
30 reactions and 45 genes.
The model assigns no subsystems; reactions are grouped by the KEGG pathway of their KEGG reaction, so a group may be only a fragment of its pathway. Arrows are two-way because the pipeline did not curate directions.

1. 5,10-methylenetetrahydrofolate,NADPH:dUMP C-methyltransferase (MNXR16754_i), EC 2.1.1.148
   H(+) + (6R)-5,10-methylenetetrahydrofolate + dUMP + NADPH <=> dTMP + NADP(+) + (6S)-5,6,7,8-tetrahydrofolate  (intracellular)
   Genes: HRM2_18050 or MetaCyc_GHLR_1804_MONOMER

2. 5,10-Methylenetetrahydrofolate:dUMP C-methyltransferase (MNXR5095_i), EC 2.1.1.45
   (6R)-5,10-methylenetetrahydrofolate + dUMP <=> dTMP + dihydrofolate(2-)  (intracellular)

3. 5,6,7,8-tetrahydrofolate:NAD+ oxidoreductase (MNXR14705_i), EC 1.5.1.3
   H(+) + NADH(2-) + dihydrofolate(2-) <=> (6S)-5,6,7,8-tetrahydrofolate + NAD(+)  (intracellular)
   Genes: HRM2_08780

4. dihydrofolate:NAD+ oxidoreductase (MNXR14999_i), EC 1.5.1.3
   H(+) + NADH(2-) + folate <=> dihydrofolate(2-) + NAD(+)  (intracellular)
   Genes: HRM2_08780

5. 5,6,7,8-tetrahydrofolate:NADP+ oxidoreductase (MNXR1561_i), EC 1.5.1.3
   H(+) + dihydrofolate(2-) + NADPH <=> NADP(+) + (6S)-5,6,7,8-tetrahydrofolate  (intracellular)
   Genes: HRM2_08780 or MetaCyc_GHLR_878_MONOMER

6. dihydrofolate:NADP+ oxidoreductase (MNXR2269_i), EC 1.5.1.3
   H(+) + NADPH + folate <=> dihydrofolate(2-) + NADP(+)  (intracellular)
   Genes: HRM2_08780

7. 5-methyltetrahydrofolate:NADP+ oxidoreductase (MNXR3645_i), EC 1.5.1.20, 1.7.99.5
   H(+) + (6R)-5,10-methylenetetrahydrofolate + NADPH <=> 5-methyltetrahydrofolate(2-) + NADP(+)  (intracellular)
   Genes: HRM2_00740 or HRM2_16730 or HRM2_30790 or HRM2_30860

8. 5-Methyltetrahydrofolate:L-homocysteine S-methyltransferase (MNXR3495_i), EC 2.1.1.13, 2.1.1.14
   L-methionine zwitterion + (6S)-5,6,7,8-tetrahydrofolate <=> homocysteine zwitterion + 5-methyltetrahydrofolate(2-)  (intracellular)
   Genes: HRM2_00520 or HRM2_07460 or HRM2_43970 or HRM2_34760 or MetaCyc_GHLR_123_MONOMER or MetaCyc_GHLR_1420_MONOMER or MetaCyc_GHLR_52_MONOMER or MetaCyc_GHLR_735_MONOMER or MetaCyc_GHLR_746_MONOMER or MetaCyc_GHLR_1664_MONOMER or MetaCyc_GHLR_4601_MONOMER

9. 5-methyltetrahydrofolate:NAD+ oxidoreductase (MNXR3644_i), EC 1.5.1.20
   H(+) + NADH(2-) + (6R)-5,10-methylenetetrahydrofolate <=> 5-methyltetrahydrofolate(2-) + NAD(+)  (intracellular)
   Genes: HRM2_00740 or HRM2_16730 or HRM2_30790 or HRM2_30860 or MetaCyc_GHLR_74_MONOMER or MetaCyc_GHLR_610_MONOMER or MetaCyc_GHLR_1673_MONOMER or MetaCyc_GHLR_3077_MONOMER or MetaCyc_GHLR_3084_MONOMER or MetaCyc_GHLR_3088_MONOMER

10. 5-methyltetrahydrofolate:ferredoxin oxidoreductase (MNXR8683_i), EC 1.5.7.1
   2 H(+) + 2 reduced ferredoxin + (6R)-5,10-methylenetetrahydrofolate <=> 2 oxidized ferredoxin + 5-methyltetrahydrofolate(2-)  (intracellular)
   Genes: HRM2_00740 or HRM2_16730 or HRM2_30790 or HRM2_30860

11. Trimethylsulfonium:tetrahydrofolate N-methyltransferase (MNXR15078_i), EC 2.1.1.19
   H(+) + 5-methyltetrahydrofolate(2-) + dimethyl sulfide <=> trimethylsulfonium + (6S)-5,6,7,8-tetrahydrofolate  (intracellular)

12. 10-Formyltetrahydrofolate:5'-phosphoribosylglycinamide formyltransferase (MNXR2551_i), EC 2.1.2.2
   H(+) + N(2)-formyl-N(1)-(5-phospho-D-ribosyl)glycinamide(2-) + (6S)-5,6,7,8-tetrahydrofolate <=> 10-formyltetrahydrofolate(2-) + N(1)-(5-phospho-D-ribosyl)glycinamide(1-)  (intracellular)
   Genes: HRM2_12340 or HRM2_16700 or HRM2_33050 or MetaCyc_GHLR_1234_MONOMER

13. 10-Formyltetrahydrofolate:5'-phosphoribosyl-5-amino-4-imidazolecarboxamide formyltransferase (MNXR588_i), EC 2.1.2.3
   10-formyltetrahydrofolate(2-) + 5-amino-1-(5-phospho-D-ribosyl)imidazole-4-carboxamide(2-) <=> 5-formamido-1-(5-phospho-D-ribosyl)imidazole-4-carboxamide(2-) + (6S)-5,6,7,8-tetrahydrofolate  (intracellular)
   Genes: HRM2_33050 or HRM2_12340 or HRM2_16700 or MetaCyc_GHLR_3303_MONOMER or MetaCyc_GHLR_3304_MONOMER

14. 5,10-Methylenetetrahydrofolate:glycine hydroxymethyltransferase (MNXR2619_i), EC 2.1.2.1
   (6R)-5,10-methylenetetrahydrofolate + H2O + glycine <=> L-serine + (6S)-5,6,7,8-tetrahydrofolate  (intracellular)
   Genes: HRM2_31300 or HRM2_25000 or HRM2_46020 or MetaCyc_GHLR_3128_MONOMER

15. S-aminomethyldihydrolipoylprotein:(6S)-tetrahydrofolate aminomethyltransferase (ammonia-forming) (MNXR55550_i), EC 2.1.2.10
   NH4(+) + dihydrolipoylprotein + (6R)-5,10-methylenetetrahydrofolate <=> (6S)-5,6,7,8-tetrahydrofolate + S(8)-aminomethyldihydrolipoylprotein  (intracellular)
   Genes: HRM2_25000 or HRM2_46020 or HRM2_31300

16. 5-Formiminotetrahydrofolate:L-glutamate N-formiminotransferase (MNXR32839_i), EC 2.1.2.5, 4.3.1.4
   L-glutamate + 5-formimidoyltetrahydrofolate(2-) <=> N-formimidoyl-L-glutamate(1-) + (6S)-5,6,7,8-tetrahydrofolate  (intracellular)
   Genes: HRM2_43160 or HRM2_44060 or MetaCyc_GHLR_4313_MONOMER or MetaCyc_GHLR_4403_MONOMER

17. R04326 (MNXR15637_i), EC 2.1.2.2
   H2O + N(1)-(5-phospho-D-ribosyl)glycinamide(1-) + (6R)-5,10-methenyltetrahydrofolate <=> 2 H(+) + N(2)-formyl-N(1)-(5-phospho-D-ribosyl)glycinamide(2-) + (6S)-5,6,7,8-tetrahydrofolate  (intracellular)
   Genes: HRM2_12340

18. 5-Formyltetrahydrofolate:L-glutamate N-formiminotransferase (MNXR59457_i), EC 2.1.2.5
   H(+) + N-formyl-L-glutamate(2-) + (6S)-5,6,7,8-tetrahydrofolate <=> L-glutamate + 5-Formyltetrahydrofolate  (intracellular)
   Genes: HRM2_43160 or HRM2_44060

19. 5-Formyltetrahydrofolate cyclo-ligase (ADP-forming) (MNXR55443_i), EC 6.3.3.2
   H(+) + ATP + 5-Formyltetrahydrofolate <=> H(+) + (6R)-5,10-methenyltetrahydrofolate + ADP + phosphate  (intracellular)
   Genes: HRM2_11080

20. 5-Formiminotetrahydrofolate ammonia-lyase (cyclizing) (MNXR2315_i), EC 4.3.1.4
   2 H(+) + 5-formimidoyltetrahydrofolate(2-) <=> NH4(+) + (6R)-5,10-methenyltetrahydrofolate  (intracellular)
   Genes: HRM2_43160 or HRM2_44060

21. 5,10-Methenyltetrahydrofolate 5-hydrolase (decyclizing) (MNXR3641_i), EC 3.5.4.9, 6.3.4.3
   H2O + (6R)-5,10-methenyltetrahydrofolate <=> H(+) + 10-formyltetrahydrofolate(2-)  (intracellular)
   Genes: HRM2_16710 or MetaCyc_GHLR_1671_MONOMER or MetaCyc_GHLR_1672_MONOMER

22. 10-Formyltetrahydrofolate:L-methionyl-tRNA N-formyltransferase (MNXR55425_i), EC 2.1.2.9
   (6S)-5,6,7,8-tetrahydrofolate + N-formylmethionyl-tRNA(fMet) <=> 10-formyltetrahydrofolate(2-) + Met-tRNA(Met)  (intracellular)
   Genes: HRM2_27000

23. Formate:tetrahydrofolate ligase (ADP-forming) (MNXR2319_i), EC 3.5.4.9, 6.3.4.3
   ATP + formate + (6S)-5,6,7,8-tetrahydrofolate <=> 10-formyltetrahydrofolate(2-) + ADP + phosphate  (intracellular)
   Genes: HRM2_16700 or HRM2_12340 or HRM2_33050 or MetaCyc_GHLR_1670_MONOMER

24. 10-Formyltetrahydrofolate amidohydrolase (MNXR2317_i), EC 3.5.1.10
   H2O + 10-formyltetrahydrofolate(2-) <=> H(+) + formate + (6S)-5,6,7,8-tetrahydrofolate  (intracellular)

25. 5,6,7,8-tetrahydrofolate:NAD+ oxidoreductase (MNXR14706_i), EC 1.5.1.3
   2 H(+) + 2 NADH(2-) + folate <=> (6S)-5,6,7,8-tetrahydrofolate + 2 NAD(+)  (intracellular)
   Genes: HRM2_08780

26. 5,10-methylenetetrahydrofolate:NAD+ oxidoreductase (MNXR3643_i), EC 1.5.1.15, 1.5.1.5
   (6R)-5,10-methylenetetrahydrofolate + NAD(+) <=> NADH(2-) + (6R)-5,10-methenyltetrahydrofolate  (intracellular)
   Genes: HRM2_16710 or MetaCyc_GHLR_1671_MONOMER

27. 5,10-methylenetetrahydrofolate:NADP+ oxidoreductase (MNXR3642_i), EC 1.5.1.5
   (6R)-5,10-methylenetetrahydrofolate + NADP(+) <=> (6R)-5,10-methenyltetrahydrofolate + NADPH  (intracellular)
   Genes: HRM2_16710 or MetaCyc_GHLR_1671_MONOMER

28. S-Aminomethyldihydrolipoylprotein:(6S)-tetrahydrofolate aminomethyltransferase (ammonia-forming) (MNXR55428_i), EC 2.1.2.10
   H2O + (6R)-5,10-methenyltetrahydrofolate <=> H(+) + 5-Formyltetrahydrofolate  (intracellular)
   Genes: HRM2_25000 or HRM2_46020

29. 5,6,7,8-tetrahydrofolate:NADP+ oxidoreductase (MNXR14707_i), EC 1.5.1.3
   2 H(+) + 2 NADPH + folate <=> 2 NADP(+) + (6S)-5,6,7,8-tetrahydrofolate  (intracellular)
   Genes: HRM2_08780

30. 5,10-Methylenetetrahydrofolate:D-alanine 2-hydroxymethyltransferase (MNXR14750_i), EC 2.1.2.7
   D-alanine zwitterion + (6R)-5,10-methylenetetrahydrofolate + H2O <=> 2-methylserine zwitterion + (6S)-5,6,7,8-tetrahydrofolate  (intracellular)
   Genes: HRM2_25000 or HRM2_31300 or HRM2_46020